16bestgem Ectocarpus sp7: protein N-glycosylation initial phase (eukaryotic)
Organism: Ectocarpus
16 reactions and 62 genes.

1. UDP-glucose dolichyl-phosphate glucosyltransferase (2.4.1.117-RXN)
   UDP-α-D-glucose + a dolichyl phosphate -> a dolichyl β-D-glucosyl phosphate + UDP  (cytosol)
   Genes: Ec_06_003490_1

2. ALG6 (RXN-5470)
   a dolichyl β-D-glucosyl phosphate + α-D-Man-(1→2)-α-D-Man-(1→2)-α-D-Man-(1→3)-[α-D-Man-(1→2)-α-D-Man-(1→3)-[α-D-Man-(1→2)-α-D-Man-(1→6)]-α-D-Man-(1→6)]-β-D-Man-(1→4)-β-D-GlcNAc-(1→4)-α-D-GlcNAc-diphosphodolichol -> α-D-Glc-(1→3)-α-D-Man-(1→2)-α-D-Man-(1→2)-α-D-Man-(1→3)-[α-D-Man-(1→2)-α-D-Man-(1→3)-[α-D-Man-(1→2)-α-D-Man-(1→6)]-α-D-Man-(1→6)]-β-D-Man-(1→4)-β-D-GlcNAc-(1→4)-α-D-GlcNAc-diphosphodolichol + a dolichyl phosphate + H+  (cytosol)
   Genes: (Ec_00_005450_4 and Ec_00_005450_1 and Ec_00_005450_3) or (Ec_22_000030_1) or (Ec_00_005450_2) or (Ec_00_005450_4 and Ec_00_005450_3 and Ec_00_005450_1 and Ec_00_005450_2)

3. dolichyl-P-Glc:Glc1Man2GlcNAc2-PPdolichol α-1,3-glucosyltransferase (RXN-5471)
   a dolichyl β-D-glucosyl phosphate + α-D-Glc-(1→3)-α-D-Man-(1→2)-α-D-Man-(1→2)-α-D-Man-(1→3)-[α-D-Man-(1→2)-α-D-Man-(1→3)-[α-D-Man-(1→2)-α-D-Man-(1→6)]-α-D-Man-(1→6)]-β-D-Man-(1→4)-β-D-GlcNAc-(1→4)-α-D-GlcNAc-diphosphodolichol -> α-D-Glc-(1→3)-α-D-Glc-(1→3)-α-D-Man-(1→2)-α-D-Man-(1→2)-α-D-Man-(1→3)-[α-D-Man-(1→2)-α-D-Man-(1→3)-[α-D-Man-(1→2)-α-D-Man-(1→6)]-α-D-Man-(1→6)]-β-D-Man-(1→4)-β-D-GlcNAc-(1→4)-α-D-GlcNAc-diphosphodolichol + a dolichyl phosphate + H+  (cytosol)
   Genes: Ec_22_000030_1

4. dolichyl-phosphate-glucose-glycolipid alpha-glucosyltransferase (RXN-5472)
   a dolichyl β-D-glucosyl phosphate + α-D-Glc-(1→3)-α-D-Glc-(1→3)-α-D-Man-(1→2)-α-D-Man-(1→2)-α-D-Man-(1→3)-[α-D-Man-(1→2)-α-D-Man-(1→3)-[α-D-Man-(1→2)-α-D-Man-(1→6)]-α-D-Man-(1→6)]-β-D-Man-(1→4)-β-D-GlcNAc-(1→4)-α-D-GlcNAc-diphosphodolichol -> α-D-Glc-(1→2)-α-D-Glc-(1→3)-α-D-Glc-(1→3)-α-D-Man-(1→2)-α-D-Man-(1→2)-α-D-Man-(1→3)-[α-D-Man-(1→2)-α-D-Man-(1→3)-[α-D-Man-(1→2)-α-D-Man-(1→6)]-α-D-Man-(1→6)]-β-D-Man-(1→4)-β-D-GlcNAc-(1→4)-α-D-GlcNAc-diphosphodolichol + a dolichyl phosphate + H+  (cytosol)
   Genes: (Ec_00_005450_4 and Ec_00_005450_1 and Ec_00_005450_3) or (Ec_22_000030_1) or (Ec_18_002280_1) or (Ec_00_005450_2) or (Ec_00_005450_4 and Ec_00_005450_3 and Ec_00_005450_1 and Ec_00_005450_2)

5. 2.4.1.119-RXN
   α-D-Glc-(1→2)-α-D-Glc-(1→3)-α-D-Glc-(1→3)-α-D-Man-(1→2)-α-D-Man-(1→2)-α-D-Man-(1→3)-[α-D-Man-(1→2)-α-D-Man-(1→3)-[α-D-Man-(1→2)-α-D-Man-(1→6)]-α-D-Man-(1→6)]-β-D-Man-(1→4)-β-D-GlcNAc-(1→4)-α-D-GlcNAc-diphosphodolichol + a [protein]-L-asparagine -> a dolichyl diphosphate + Glc3Man9(GlcNAc)2-[protein] + H+  (cytosol)
   Genes: (Ec_22_002490_1) or (Ec_27_003920_2 and Ec_27_003920_1) or (Ec_09_000810_1) or (Ec_15_003240_1) or (Ec_17_002100_1) or (Ec_00_007060_1) or (Ec_15_001580_1) or (Ec_23_003070_1) or (Ec_16_002520_1) or (Ec_08_005620_1) or (Ec_10_002870_1) or (Ec_27_004180_1) or (Ec_27_003920_2) or (Ec_00_007060_1 and Ec_00_007050_1 and Ec_15_003240_1) or (Ec_00_007050_1 and Ec_15_003240_1) or (Ec_00_007050_1) or (Ec_01_007750_1) or (Ec_16_002530_1) or (Ec_07_004230_1) or (Ec_27_003920_1)

6. GDP-Man:DolP mannosyltransferase (2.4.1.83-RXN)
   GDP-α-D-mannose + a dolichyl phosphate -> a dolichyl β-D-mannosyl phosphate + GDP  (cytosol)
   Genes: (Ec_14_002700_1) or (Ec_01_007940_1) or (Ec_28_003210_1) or (Ec_06_003490_1)

7. ALG3 (RXN-5466)
   a dolichyl β-D-mannosyl phosphate + α-D-Man-(1→2)-α-D-Man-(1→2)-α-D-Man-(1→3)-[α-D-Man-(1→6)]-β-D-Man-(1→4)-β-D-GlcNAc-(1→4)-α-D-GlcNAc-diphosphodolichol -> α-D-Man-(1→2)-α-D-Man-(1→2)-α-D-Man-(1→3)-[α-D-Man-(1→3)-α-D-Man-(1→6)]-β-D-Man-(1→4)-β-D-GlcNAc-(1→4)-α-D-GlcNAc-diphosphodolichol + a dolichyl phosphate + H+  (cytosol)
   Genes: (Ec_12_007710_1) or (Ec_07_004020_1) or (Ec_12_006570_1) or (Ec_27_005040_6 and Ec_27_005040_3 and Ec_27_005040_2 and Ec_27_005040_7 and Ec_27_005040_5 and Ec_27_005040_8 and Ec_27_005040_1 and Ec_27_005040_4 and Ec_27_005070_1)

8. ALG9 (RXN-5467)
   a dolichyl β-D-mannosyl phosphate + α-D-Man-(1→2)-α-D-Man-(1→2)-α-D-Man-(1→3)-[α-D-Man-(1→3)-α-D-Man-(1→6)]-β-D-Man-(1→4)-β-D-GlcNAc-(1→4)-α-D-GlcNAc-diphosphodolichol -> α-D-Man-(1→2)-α-D-Man-(1→2)-α-D-Man-(1→3)-[α-D-Man-(1→2)-α-D-Man-(1→3)-α-D-Man-(1→6)]-β-D-Man-(1→4)-β-D-GlcNAc-(1→4)-α-D-GlcNAc-diphosphodolichol + a dolichyl phosphate + H+  (cytosol)
   Genes: (Ec_17_001510_1) or (Ec_00_001930_1 and Ec_00_001910_1)

9. ALG12 (RXN-5468)
   a dolichyl β-D-mannosyl phosphate + α-D-Man-(1→2)-α-D-Man-(1→2)-α-D-Man-(1→3)-[α-D-Man-(1→2)-α-D-Man-(1→3)-α-D-Man-(1→6)]-β-D-Man-(1→4)-β-D-GlcNAc-(1→4)-α-D-GlcNAc-diphosphodolichol -> α-D-Man-a-(1→2)-α-D-Man-(1→2)-α-D-Man-(1→3)-[α-D-Man-(1→2)-α-D-Man-(1→3)-[α-D-Man-(1→6)]-α-D-Man-(1→6)]-β-D-Man-(1→4)-β-D-GlcNAc-(1→4)-α-D-GlcNAc-diphosphodolichol + a dolichyl phosphate + H+  (cytosol)
   Genes: (Ec_05_002220_1) or (Ec_07_000750_1)

10. ALG9 (RXN-5469)
   a dolichyl β-D-mannosyl phosphate + α-D-Man-a-(1→2)-α-D-Man-(1→2)-α-D-Man-(1→3)-[α-D-Man-(1→2)-α-D-Man-(1→3)-[α-D-Man-(1→6)]-α-D-Man-(1→6)]-β-D-Man-(1→4)-β-D-GlcNAc-(1→4)-α-D-GlcNAc-diphosphodolichol -> α-D-Man-(1→2)-α-D-Man-(1→2)-α-D-Man-(1→3)-[α-D-Man-(1→2)-α-D-Man-(1→3)-[α-D-Man-(1→2)-α-D-Man-(1→6)]-α-D-Man-(1→6)]-β-D-Man-(1→4)-β-D-GlcNAc-(1→4)-α-D-GlcNAc-diphosphodolichol + a dolichyl phosphate + H+  (cytosol)
   Genes: (Ec_17_001510_1) or (Ec_00_001930_1 and Ec_00_001910_1)

11. 2.7.8.15-RXN
   UDP-N-acetyl-α-D-glucosamine + a dolichyl phosphate -> UMP + N-acetyl-α-D-glucosaminyl-diphosphodolichol  (cytosol)
   Genes: (Ec_17_001710_2 and Ec_17_001710_1) or (Ec_07_007020_1) or (Ec_07_003170_1)

12. N,N'-diacetylchitobiosylpyrophosphoryldolichol synthase (2.4.1.141-RXN)
   N-acetyl-α-D-glucosaminyl-diphosphodolichol + UDP-N-acetyl-α-D-glucosamine -> N-acetyl-β-D-glucosaminyl-(1→4)-N-acetyl-α-D-glucosaminyl-diphosphodolichol + H+ + UDP  (cytosol)
   Genes: (Ec_03_004030_1) or (Ec_11_004110_2 and Ec_11_004110_1) or (Ec_04_000330_1) or (Ec_10_004190_2 and Ec_10_004190_1)

13. GDP-mannose-dolichol diphosphochitobiose mannosyltransferase (2.4.1.142-RXN)
   GDP-α-D-mannose + N-acetyl-β-D-glucosaminyl-(1→4)-N-acetyl-α-D-glucosaminyl-diphosphodolichol -> β-D-Man-(1→4)-β-D-GlcNAc-(1→4)-α-D-GlcNAc-diphosphodolichol + GDP + H+  (cytosol)
   Genes: Ec_27_000280_1

14. ALG2 (gene name, ambiguous) (RXN-5462)
   GDP-α-D-mannose + β-D-Man-(1→4)-β-D-GlcNAc-(1→4)-α-D-GlcNAc-diphosphodolichol -> α-D-Man-(1→3)-β-D-Man-(1→4)-β-D-GlcNAc-(1→4)-α-D-GlcNAc-diphosphodolichol + GDP + H+  (cytosol)
   Genes: (Ec_11_003270_2 and Ec_11_003270_1) or (Ec_03_004420_1) or (Ec_26_006540_1) or (Ec_24_002770_1) or (Ec_11_003300_1)

15. ALG2 (gene name, ambiguous) (RXN-5463)
   α-D-Man-(1→3)-β-D-Man-(1→4)-β-D-GlcNAc-(1→4)-α-D-GlcNAc-diphosphodolichol + GDP-α-D-mannose -> α-D-Man-(1→3)-[α-D-Man-(1→6)]-α-D-Man-(1→4)-β-D-GlcNAc-(1→4)-α-D-GlcNAc-diphosphodolichol + H+ + GDP  (cytosol)
   Genes: (Ec_11_003270_2 and Ec_11_003270_1) or (Ec_03_004420_1) or (Ec_26_006540_1) or (Ec_11_003300_1) or (Ec_24_002770_1)

16. ALG11 (RXN-5464)
   2 GDP-α-D-mannose + α-D-Man-(1→3)-[α-D-Man-(1→6)]-α-D-Man-(1→4)-β-D-GlcNAc-(1→4)-α-D-GlcNAc-diphosphodolichol -> α-D-Man-(1→2)-α-D-Man-(1→2)-α-D-Man-(1→3)-[α-D-Man-(1→6)]-β-D-Man-(1→4)-β-D-GlcNAc-(1→4)-α-D-GlcNAc-diphosphodolichol + 2 GDP + 2 H+  (cytosol)
   Genes: (Ec_04_002960_1) or (Ec_17_001510_1)